One subsystem of bin5.mdl (vicru93/Community-scale-metabolic-modelling-in-AD), a genome-scale metabolic model of an organism or community that the file does not name: 7 reactions and 12 genes.
The model file names no subsystems; reactions are grouped by the subsystem or pathway that their identifiers have in BiGG, VMH, KEGG or MetaCyc, so a group may be only a fragment of its pathway.

reaction | equation | compartment | EC | gene rule | PMID
(S)-methylmalonyl-CoA carboxy-lyase (propanoyl-CoA-forming) | H+ + D-methylmalonyl-CoA -> CO2 + Propionyl-CoA | cytosol | 4.1.1.41, 7.2.4.3, 4.1.1.94 | bin5_SPAdes_re-assembly_contigs.fa_assembly.RAST.CDS.1804 and bin5_SPAdes_re-assembly_contigs.fa_assembly.RAST.CDS.1804_mRNA | -
propanoyl-CoA:phosphate propanoyltransferase | Phosphate + Propionyl-CoA <-> CoA + Propionyl phosphate | cytosol | 2.3.1.222, 2.3.1.-, 2.3.1.8 | bin5_SPAdes_re-assembly_contigs.fa_assembly.RAST.CDS.818 and bin5_SPAdes_re-assembly_contigs.fa_assembly.RAST.CDS.818_mRNA | -
glycerone-phosphate phosphate-lyase (methylglyoxal-forming) | Glycerone-phosphate -> Phosphate + 2-Oxopropanal | cytosol | 4.2.3.3 | bin5_SPAdes_re-assembly_contigs.fa_assembly.RAST.CDS.1009_mRNA and bin5_SPAdes_re-assembly_contigs.fa_assembly.RAST.CDS.1009 | -
aldose reductase (methylglyoxal) | NADPH + H+ + 2-Oxopropanal <-> NADP + Acetol | cytosol | 1.1.1.- | bin5_SPAdes_re-assembly_contigs.fa_assembly.RAST.CDS.455 and bin5_SPAdes_re-assembly_contigs.fa_assembly.RAST.CDS.455_mRNA | -
Propionyladenylate:CoA propionyltransferase | CoA + Propionyladenylate -> AMP + H+ + Propionyl-CoA | cytosol | 6.2.1.1, 6.2.1.17 | bin5_SPAdes_re-assembly_contigs.fa_assembly.RAST.CDS.1769 and bin5_SPAdes_re-assembly_contigs.fa_assembly.RAST.CDS.1769_mRNA | -
2-oxobutanoate:ferredoxin 2-oxidoreductase (CoA-propanoylating) | CoA + 2-Oxobutyrate + 2 Oxidizedferredoxin -> CO2 + H+ + Propionyl-CoA + 2 Reducedferredoxin | cytosol | 1.2.7.1, 1.2.7.2 | bin5_SPAdes_re-assembly_contigs.fa_assembly.RAST.CDS.1944_mRNA and bin5_SPAdes_re-assembly_contigs.fa_assembly.RAST.CDS.1944 | -
1-aminocyclopropane-1-carboxylate aminohydrolase (isomerizing) | NH3 + 2-Oxobutyrate -> 1-Aminocyclopropane-1-carboxylate + H2O | cytosol | 3.5.99.7, 4.1.99.4 | - | -

Subsystem: Propanoate metabolism